Citric Acid Cycle in Acidithiobacillus ferrooxidans
Subsystem of Acidithiobacillus ferrooxidans (Wenelen) (mathomics/ecosystem), a genome-scale metabolic model of Acidithiobacillus ferrooxidans. It holds 5 reactions and 6 genes.
The model file names no subsystems; reactions are grouped by the subsystem or pathway that their identifiers have in BiGG, VMH, KEGG or MetaCyc, so a group may be only a fragment of its pathway.

1. wen_fumarase, EC 4.2.1.2
   wen_L-Malate ⇌ wen_H2O + wen_Fumarate  (cytosol)
   Genes: brl001f_1346

2. wen_citrate synthase, EC 2.3.3.1, 2.3.3.16, 2.3.3.3
   wen_H2O + wen_Acetyl-CoA + wen_Oxaloacetate → wen_h + wen_CoA + wen_Citrate  (cytosol)
   Genes: brl001f_1685

3. wen_succinyl-CoA synthetase (ADP-forming), EC 6.2.1.5
   wen_ATP + wen_CoA + wen_Succinate ⇌ wen_Orthophosphate + wen_ADP + wen_Succinyl-CoA  (cytosol)
   Genes: brl001f_3095 and brl001f_3097

4. wen_malate dehydrogenase, EC 1.1.1.299, 1.1.1.37
   wen_NAD + wen_L-Malate ⇌ wen_h + wen_NADH + wen_Oxaloacetate  (cytosol)
   Genes: brl001f_1626

5. wen_isocitrate dehydrogenase (NADP), EC 1.1.1.42
   wen_NADP + wen_Isocitrate ⇌ wen_CO2 + wen_2-Oxoglutarate + wen_NADPH  (cytosol)
   Genes: brl001f_3098